One subsystem of Path2Models BMID000000142575, a genome-scale metabolic model of Streptomyces hygroscopicus subsp. jinggangensis TL01: 3 reactions and 4 genes.
The model assigns no subsystems; reactions are grouped by the KEGG pathway of their KEGG reaction, so a group may be only a fragment of its pathway. Arrows are two-way because the pipeline did not curate directions.

reaction | equation | compartment | EC | gene rule | PMID
3-hydroxy-5-methylhex-4-enoyl-CoA:NAD+ oxidoreductase | H(+) + NADH(2-) + 5-methyl-3-oxo-4-hexenoyl-CoA <=> 3-hydroxy-5-methylhex-4-enoyl-CoA + NAD(+) | intracellular | 1.1.1.35 | SHJGH_7387 | -
3-hydroxy-5-methylhex-4-enoyl-CoA hydro-lyase | H2O + (2E)-5-methylhexa-2,4-dienoyl-CoA <=> 3-hydroxy-5-methylhex-4-enoyl-CoA | intracellular | 4.2.1.-, 4.2.1.17 | SHJGH_4521 or SHJGH_7387 or SHJGH_7529 | -
3-hydroxy-3-(4-methylpent-3-en-1-yl)glutaryl-CoA acetate-lyase (7-methyl-3-oxooct-6-enoyl-CoA-forming) | 4 H(+) + acetate + 7-methyl-3-oxooct-6-enoyl-CoA OK <=> 4 H(+) + 3-hydroxy-3-(4-methylpent-3-en-1-yl)glutaryl-CoA(5-) | intracellular | 4.1.3.26, 4.1.3.4 | SHJGH_4043 | -

Subsystem: Geraniol degradation